One subsystem of iCTB272 (ssbio/c_trachomatis), a genome-scale metabolic model of an organism or community that the file does not name: 6 reactions and 1 gene.
The model file names no subsystems; reactions are grouped by the subsystem or pathway that their identifiers have in BiGG, VMH, KEGG or MetaCyc, so a group may be only a fragment of its pathway.

- H2O [extracellular] <=> H2O [cytosol]. H2Ot5, no gene assigned. MetaNetX MNXR98641.
- CO2 [extracellular] <=> CO2 [cytosol]. CO2 transporter via diffusion, no gene assigned. MetaNetX MNXR96810.
- Phosphate [cytosol] + H+ [cytosol] => Phosphate [extracellular] + H+ [extracellular]. Inorganic phosphate transporter (EC 2.1.20.-), encoded by CTL0061. MetaNetX MNXR102872.
- H+ [extracellular] + L-Histidine [extracellular] <=> H+ [cytosol] + L-Histidine [cytosol]. HISt2, no gene assigned. MetaNetX MNXR100645.
- H+ [extracellular] + L-Asparagine [extracellular] <=> H+ [cytosol] + L-Asparagine [cytosol]. L-asparagine transport in via proton symport, no gene assigned. MetaNetX MNXR96066.
- CoA [extracellular] => CoA [cytosol]. CoA transporter, no gene assigned. MetaNetX MNXR96815.

Subsystem: Transport, Mitochondrial